Vitamin B2 metabolism in Mycoplasma hyopneumoniae J
Subsystem of AGORA2 Mycoplasma hyopneumoniae J, a genome-scale metabolic model of Mycoplasma hyopneumoniae J, version 2.01. It holds 3 reactions and 2 genes.
Reactions are grouped by the subsystem they have in other AGORA2 strains.

reaction | equation | compartment | EC | gene rule | PMID
5-Nucleotidase (dTMP) | H2O + NMN → phosphate + N-Ribosylnicotinamide | cytoplasm | 3.1.3.35, 3.1.3.5, 3.1.3.89 | MHJ_RS03340 or MHJ_RS03340 [WP_044284726.1] | -
Riboflavin Kinase | ATP + Riboflavin → ADP + FMN + H+ | cytoplasm | 2.7.1.26 | 262719.5.292_17_19.peg | -
FMN Adenylyltransferase | ATP + FMN + H+ → FAD + Diphosphate | cytoplasm | 2.7.7.2 | 262719.5.292_17_19.peg | -

Genes: 262719.5.292_17_19.peg, MHJ_RS03340